Pathway: Citrate cycle (TCA cycle) - Campylobacter jejuni subsp. jejuni YH001
KEGG pathway cjy00020
Organism: Campylobacter jejuni subsp. jejuni YH001 (Prokaryotes > Bacteria > Campylobacterota > Campylobacter)
Derived from the reference map by orthology, which does not show that the pathway is active here.
Class: Metabolism > Carbohydrate metabolism

Citrate cycle, first carbon oxidation, oxaloacetate => 2-oxoglutarate (module M00010, complete in this genome)
(1) Oxaloacetate + Acetyl-CoA <=> Citrate. Citrate + CoA <=> Acetyl-CoA + H2O + Oxaloacetate (R00351, EC 2.3.3.1). Catalysed by citrate synthase: gltA (QZ67_01818).
(2) Citrate <=> Isocitrate. Citrate <=> cis-Aconitate + H2O (R01325, EC 4.2.1.3). Catalysed by aconitate hydratase 2 / 2-methylisocitrate dehydratase: acnB (QZ67_00903). Then: Isocitrate <=> cis-Aconitate + H2O (R01900, EC 4.2.1.3). Catalysed by aconitate hydratase 2 / 2-methylisocitrate dehydratase: acnB. Alternatively: Citrate <=> Isocitrate (R01324, EC 4.2.1.3). Catalysed by aconitate hydratase 2 / 2-methylisocitrate dehydratase: acnB.
(3) Isocitrate => 2-Oxoglutarate. Isocitrate + NADP+ <=> Oxalosuccinate + NADPH + H+ (R01899, EC 1.1.1.42). Catalysed by isocitrate dehydrogenase: icd (QZ67_00541). Then: Oxalosuccinate <=> 2-Oxoglutarate + CO2 (R00268, EC 1.1.1.42). Catalysed by isocitrate dehydrogenase: icd. Alternatively: Isocitrate + NADP+ <=> 2-Oxoglutarate + CO2 + NADPH + H+ (R00267, EC 1.1.1.42). Catalysed by isocitrate dehydrogenase: icd.

Citrate cycle (TCA cycle, Krebs cycle) (module M00009, partly present)
(1) Acetyl-CoA + Oxaloacetate <=> Citrate. Reaction R00351 (gltA), as in step 1 of module M00010.
(2) Citrate <=> Isocitrate. Reaction R01325 (acnB), as in step 2 of module M00010. Then: Reaction R01900 (acnB), as in step 2 of module M00010. Alternatively: Reaction R01324 (acnB), as in step 2 of module M00010.
(3) Isocitrate => 2-Oxoglutarate. Reaction R01899 (icd), as in step 3 of module M00010. Then: Reaction R00268 (icd), as in step 3 of module M00010. Alternatively: Reaction R00267 (icd), as in step 3 of module M00010.
(4) 2-Oxoglutarate + Enzyme N6-(lipoyl)lysine => [Dihydrolipoyllysine-residue succinyltransferase] S-succinyldihydrolipoyllysine. Reaction R00621 then R03316 or R01700. No gene is listed for this step.
(5) [Dihydrolipoyllysine-residue succinyltransferase] S-succinyldihydrolipoyllysine <=> Succinyl-CoA + Enzyme N6-(dihydrolipoyl)lysine. Reaction R02570. No gene is listed for this step.
(6) Enzyme N6-(dihydrolipoyl)lysine <=> Enzyme N6-(lipoyl)lysine. Reaction R07618. No gene is listed for this step.
* Alternative to steps 4-5: 2-Oxoglutarate <=> Succinyl-CoA. 2 Reduced ferredoxin + Succinyl-CoA + CO2 + 2 H+ <=> 2 Oxidized ferredoxin + 2-Oxoglutarate + CoA (R01197, EC 1.2.7.11, 1.2.7.3). Catalysed by 2-oxoglutarate/2-oxoacid ferredoxin oxidoreductase subunit alpha: oorA (QZ67_00546); 2-oxoglutarate/2-oxoacid ferredoxin oxidoreductase subunit beta: oorB (QZ67_00547); 2-oxoglutarate ferredoxin oxidoreductase subunit delta: oorD (QZ67_00545); 2-oxoglutarate ferredoxin oxidoreductase subunit gamma: oorC (QZ67_00548).
(7) Succinyl-CoA <=> Succinate. ATP + Succinate + CoA <=> ADP + Orthophosphate + Succinyl-CoA (R00405, EC 6.2.1.5). Catalysed by succinyl-CoA synthetase alpha subunit: sucD (QZ67_00544); succinyl-CoA synthetase beta subunit: sucC (QZ67_00543).
(8) Succinate <=> Fumarate. Quinone + Succinate <=> Hydroquinone + Fumarate (R02164, EC 1.3.5.1). Catalysed by succinate dehydrogenase flavoprotein subunit: frdA (QZ67_00412); succinate dehydrogenase iron-sulfur subunit: sdhB (QZ67_00443); succinate dehydrogenase cytochrome b subunit: sdhE (QZ67_00444); succinate dehydrogenase iron-sulfur subunit: frdB (QZ67_00413); succinate dehydrogenase subunit C: frdC (QZ67_00411).
(9) Fumarate <=> (S)-Malate. (S)-Malate <=> Fumarate + H2O (R01082, EC 4.2.1.2). Catalysed by fumarate hydratase, class II: fumC (QZ67_01501).
(10) (S)-Malate => Oxaloacetate. (S)-Malate + NAD+ <=> Oxaloacetate + NADH + H+ (R00342, EC 1.1.1.37). Catalysed by malate dehydrogenase: mdh (QZ67_00542). Alternatively: (S)-Malate + Quinone <=> Oxaloacetate + Hydroquinone (R00361, EC 1.1.5.4). Catalysed by malate dehydrogenase (quinone): mqo (QZ67_00395).

Further reactions
* Pyruvate <=> Acetyl-CoA. 2 Reduced ferredoxin + Acetyl-CoA + CO2 + 2 H+ <=> 2 Oxidized ferredoxin + Pyruvate + CoA (R01196, EC 1.2.7.1, 1.2.7.11). Catalysed by 2-oxoglutarate/2-oxoacid ferredoxin oxidoreductase subunit alpha: oorA; 2-oxoglutarate/2-oxoacid ferredoxin oxidoreductase subunit beta: oorB; pyruvate-ferredoxin/flavodoxin oxidoreductase: nifJ (QZ67_01606).
* Oxaloacetate => Phosphoenolpyruvate. ATP + Oxaloacetate <=> ADP + Phosphoenolpyruvate + CO2 (R00341, EC 4.1.1.49). Catalysed by phosphoenolpyruvate carboxykinase (ATP): pckA (QZ67_00999).
* Pyruvate => Oxaloacetate. ATP + Pyruvate + HCO3- <=> ADP + Orthophosphate + Oxaloacetate (R00344, EC 6.4.1.1). Catalysed by pyruvate carboxylase subunit A: pycA (QZ67_01110); pyruvate carboxylase subunit B: pycB (QZ67_01000).

Modules complete in this genome
* Citrate cycle, first carbon oxidation, oxaloacetate => 2-oxoglutarate (M00010)
* Gluconeogenesis, oxaloacetate => fructose-6P (M00003)
* Pyruvate oxidation, pyruvate => acetyl-CoA (M00307)
